# Sulfur cycle - Ruegeria sp. THAF33
KEGG pathway rut01320
Organism: Ruegeria sp. THAF33 (Prokaryotes > Bacteria > Alphaproteobacteria > Ruegeria)
Derived from the reference map by orthology, which does not show that the pathway is active here.
Class: Pathway map

Sulfur is one of the six most common chemical elements CHNOPS that constitute living organisms. This map shows a biogeochemical cycle of sulfur compounds and how different microorganisms are responsible for chemical transformations under different environments including atmospheric, hydrospheric and lithospheric environments. Details of chemical reactions and responsible enzymes are shown in map00920 for Sulfur metabolism. Here chemical transformations are represented by KEGG modules, including sulfur reduction from elemental sulfur to hydrogen sulfide by sulfur-reducing bacteria and archaea, sulfide oxidation from hydrogen sulfide to elemental sulfur by sulfur-oxidizing phototrophs, sulfur oxidataion from thiosulfate to sulfate by sulfur-oxidizing chemotrophs, dissimilatory sulfate reduction by sulfate-reducing bacteria and archaea, and assimilatory sulfate reduction by both prokaryotes and eukaryotes excluding animals.

Reactions
Sulfate => Adenylyl sulfate. ATP + Sulfate <=> Diphosphate + Adenylyl sulfate (R00529, EC 2.7.7.4). Catalysed by sulfate adenylyltransferase: sat_cysC (FIU92_12975).
3'-Phosphoadenylyl sulfate => Sulfite. Thioredoxin + 3'-Phosphoadenylyl sulfate <=> Thioredoxin disulfide + Sulfite + Adenosine 3',5'-bisphosphate (R02021, EC 1.8.4.8). Catalysed by phosphoadenosine phosphosulfate reductase: cysH (FIU92_06790).
Sulfite => Hydrogen sulfide. Hydrogen sulfide + 3 NADP+ + 3 H2O <=> Sulfite + 3 NADPH + 3 H+ (R00858, EC 1.8.1.2). Catalysed by sulfite reductase (NADPH) hemoprotein beta-component: sir (FIU92_06795).
Thiosulfate => Sulfate. Thiosulfate + 5 H2O + 8 Ferricytochrome c <=> 2 Sulfate + 8 Ferrocytochrome c + 10 H+ (R10151). Catalysed by L-cysteine S-thiosulfotransferase: soxA1 (FIU92_04310); L-cysteine S-thiosulfotransferase: FIU92_04295; S-sulfosulfanyl-L-cysteine sulfohydrolase: yfkN1 (FIU92_04315); sulfane dehydrogenase subunit SoxC: FIU92_04320; sulfur-oxidizing protein SoxY: FIU92_04300; sulfur-oxidizing protein SoxZ: FIU92_04305; S-disulfanyl-L-cysteine oxidoreductase SoxD: FIU92_04325.
Hydrogen sulfide => Sulfur. Hydrogen sulfide + 2 Ferricytochrome c <=> Sulfur + 2 Ferrocytochrome c + 2 H+ (R09499, EC 1.8.2.3). Catalysed by sulfide dehydrogenase [flavocytochrome c] flavoprotein chain: fccB (FIU92_04335).
Hydrogen sulfide => L-Cysteine. O-Acetyl-L-serine + Hydrogen sulfide <=> L-Cysteine + Acetate (R00897, EC 2.5.1.47). Catalysed by cysteine synthase: cbs (FIU92_06495), FIU92_11265, cysK (FIU92_17440).
Links S,S-Dimethyl-beta-propiothetin and Acrylic acid + Dimethyl sulfide. S,S-Dimethyl-beta-propiothetin <=> Dimethyl sulfide + Acrylic acid (R02574, EC 4.4.1.3). Catalysed by dimethylpropiothetin dethiomethylase: FIU92_09675.

Modules complete in this genome
Cysteine biosynthesis, serine => cysteine (M00021)
Sulfur oxidation, SOX system, thiosulfate => sulfate (M00595)
